Cardiolipin Biosynthesis CL(12:0/12:0(3-OH)/12:0/12:0(3-OH)) (SMP0673598)

Organism: Pseudomonas aeruginosa (strain ATCC 15692 / PAO1 / 1C / PRS 101 / LMG 12228)
Category: Metabolite Pathway / Metabolic
Propagated by homology from SMP0631241

Summary:
Phospholipids are membrane components in E. coli. The major phospholipids of E. coli are phosphatidylethanolamine, phosphatidylglycerol, and cardiolipin. All phospholipids contain sn-glycerol-3-phosphate esterified with fatty acids at the sn-1 and sn-2 positions. The reaction starts from a glycerone phosphate (dihydroxyacetone phosphate) produced in glycolysis. The glycerone phosphate is transformed into an sn-glycerol 3-phosphate (glycerol 3 phosphate) by NADPH-driven glycerol-3-phosphate dehydrogenase. sn-Glycerol 3-phosphate is transformed to a 1-acyl-sn-glycerol 3-phosphate (lysophosphatidic acid). This can be achieved by an sn-glycerol-3-phosphate acyltransferase that interacts either with a long-chain acyl-CoA or with an acyl-[acp]. The 1-acyl-sn-glycerol 3-phosphate is transformed into a 1,2-diacyl-sn-glycerol 3-phosphate (phosphatidic acid) through a 1-acylglycerol-3-phosphate O-acyltransferase. This compound is then converted into a CPD-diacylglycerol through a CTP phosphatidate cytididyltransferase. CPD-diacylglycerol can be transformed either into an L-1-phosphatidylserine or an L-1-phosphatidylglycerol-phosphate through a phosphatidylserine synthase or a phosphatidylglycerophosphate synthase, respectively. The L-1-phosphatidylserine transforms into L-1-phosphatidylethanolamine through a phosphatidylserine decarboxylase. On the other hand, L-1-phosphatidylglycerol-phosphate gets transformed into an L-1-phosphatidyl-glycerol through a phosphatidylglycerophosphatase. These 2 products combine to produce a cardiolipin and an ethanolamine. The L-1 phosphatidyl-glycerol can also interact with cardiolipin synthase resulting in a glycerol and a cardiolipin.